One subsystem of Path2Models BMID000000141498, a genome-scale metabolic model of Stenotrophomonas maltophilia JV3: 10 reactions and 9 genes.
The model assigns no subsystems; reactions are grouped by the KEGG pathway of their KEGG reaction, so a group may be only a fragment of its pathway. Arrows are two-way because the pipeline did not curate directions.

1. Hydrogen selenide:NADP+ oxidoreductase, EC 1.8.1.2, 1.8.1.9
   2 H(+) + 3 H2O + 3 NADP(+) + hydrogen selenide ⇌ 5 H(+) + selenous acid + 3 NADPH  (intracellular)
   Genes: BurJV3_1991

2. ATP:selenide, water phosphotransferase, EC 2.7.9.3
   H2O + ATP + hydrogen selenide ⇌ H(+) + selenophosphate + AMP + phosphate  (intracellular)
   Genes: BurJV3_3297

3. selenophosphate:L-seryl-tRNASec selenium transferase, EC 2.9.1.1
   H(+) + phosphate + L-selenocysteinyl-tRNA(Sec) ⇌ selenophosphate + L-seryl-tRNA(Sec)  (intracellular)
   Genes: BurJV3_3295

4. Selenomethionine:tRNAMet ligase (AMP-forming), EC 6.1.1.10
   diphosphate(3-) + AMP + Sem-tRNA(Met) ⇌ L-selenomethionine + ATP + tRNA(Met)  (intracellular)
   Genes: BurJV3_2959

5. 5-methyltetrahydropteroyltri-L-glutamate:L-selenohomocysteine Se-methyltransferase, EC 2.1.1.13, 2.1.1.14
   5 H(+) + L-selenomethionine + tetrahydropteroyltri-L-glutamate(4-) ⇌ 5 H(+) + selenohomocysteine + 5-methyltetrahydropteroyltri-L-glutamate(4-)  (intracellular)
   Genes: BurJV3_2084 or BurJV3_2626 or BurJV3_2627

6. L-selenocysteine selenide-lyase (L-alanine-forming), EC 4.4.1.16
   H(+) + L-alanine zwitterion + an oxidized electron acceptor + hydrogen selenide ⇌ AH2 + L-selenocysteine zwitterion  (intracellular)
   Genes: BurJV3_0991

7. O-phosphorylhomoserine:selenocysteine Se-(3-amino-3-carboxypropyl)transferase, EC 2.5.1.-, 2.5.1.48
   H(+) + O-phosphonato-L-homoserine(2-) + L-selenocysteine zwitterion ⇌ H(+) + L-selenocystathionine + phosphate  (intracellular)
   Genes: BurJV3_3078

8. O4-succinyl-L-homoserine:L-selenocysteine Se-(3-amino-3-carboxypropyl)transferase, EC 2.5.1.48
   H(+) + L-selenocystathionine + succinate(2-) ⇌ L-selenocysteine zwitterion + O-succinyl-L-homoserinate(1-)  (intracellular)
   Genes: BurJV3_3078

9. Se-methyl-L-selenocysteine methaneselenol-lyase (deaminating; pyruvate-forming), EC 4.4.1.16
   H2O + Se-methyl-L-selenocysteine zwitterion ⇌ NH4(+) + pyruvate + methylselenol  (intracellular)
   Genes: BurJV3_0991

10. methaneselenol:NADP+ oxidoreductase, EC 1.8.1.9
   2 H2O + 2 NADP(+) + methylselenol ⇌ 2 H(+) + Methylselenic acid + 2 NADPH  (intracellular)
   Genes: BurJV3_1991

Genes: BurJV3_1991, BurJV3_3297, BurJV3_2959, BurJV3_3078, BurJV3_0991, BurJV3_3295, BurJV3_2084, BurJV3_2626, BurJV3_2627

Subsystem: Selenocompound metabolism